iCTH665 (maranasgroup/iCTH669): Phenylalanine metabolism
Organism: an organism or community that the file does not name
5 reactions and 4 genes.
The model file names no subsystems; reactions are grouped by the subsystem or pathway that their identifiers have in BiGG, VMH, KEGG or MetaCyc, so a group may be only a fragment of its pathway.

1. N-Benzoylglycine amidohydrolase (NBAH), EC 3.5.1.32
   Benzoate_c + Glycine_c => Hippurate_c + H2O_c  (cytosol)
   Genes: GenBank_amidohydrolase_Clo1313_2731

2. (3S)-3-hydroxyacyl-CoA hydro-lyase (HADCPCOAHL), EC 4.2.1.17
   5-Carboxy-2-pentenoyl-CoA + H2O_c <=> 3S 3 Hydroxyadipyl CoA c + H plus c  (cytosol)
   Genes: GenBank_Enoyl__CoA_hydratase/isomerase_Clo1313_2312

3. S-Adenosyl-L-methionine:caffeoyl-CoA 3-O-methyltransferase (SALCCM), EC 2.1.1.104
   S Adenosyl L methionine c + Caffeoyl CoA c <=> S Adenosyl homocysteine c + Feruloyl CoA c + H plus c  (cytosol)
   Genes: GenBank_O__methyltransferase_family_3_Clo1313_1206

4. phenylpropanoate:NAD+ delta2-oxidoreductase (PPROR), EC 1.3.1.31
   E Cinnamate c + H plus c + NADH_c <=> NAD_c + Phenylpropanoate_c  (cytosol)
   Genes: GenBank_NADH:flavin_oxidoreductase/NADH_oxidase_Clo1313_0542

5. L-phenylalanine ammonia-lyase (trans-cinnamate-forming) (PAL), EC 4.3.1.24, 4.3.1.25
   L Phenylalanine c => E Cinnamate c + NH3_c  (cytosol)

Genes: GenBank_amidohydrolase_Clo1313_2731, GenBank_O__methyltransferase_family_3_Clo1313_1206, GenBank_NADH:flavin_oxidoreductase/NADH_oxidase_Clo1313_0542, GenBank_Enoyl__CoA_hydratase/isomerase_Clo1313_2312